2-methyl-branched fatty acid beta-oxidation in Phytophthora infestans
Subsystem of phaeogem Phytophthora infestans, a genome-scale metabolic model of Phytophthora infestans. It holds 14 reactions and 37 genes.

- a short-chain 2-methyl-branched fatty acid + coenzyme A + ATP -> a short-chain 2-methyl fatty acyl-CoA + diphosphate + AMP in the cytosol. medium-chain fatty acid-CoA ligase, encoded by (PITG_06570T0 and PITG_01295T0 and PITG_11655T0 and PITG_06574T0 and PITG_06566T0 and PITG_11656T0) or (PITG_06627T0).
- a short-chain 2-methyl fatty acyl-CoA + an oxidized electron-transfer flavoprotein + H+ -> a short-chain (2E)-2-methyl-2-enoyl-CoA + a reduced electron-transfer flavoprotein in the cytosol. RXN-21774, encoded by PITG_15615T0 and PITG_06732T0.
- a short-chain (2E)-2-methyl-2-enoyl-CoA + H2O -> a short-chain (3S)-3-hydroxy-2-methylacyl-CoA in the cytosol. RXN-21779, encoded by (PITG_01208T0) or (PITG_06693T0) or (PITG_02579T0) or (PITG_13257T0) or (PITG_17406T0) or (PITG_03865T0) or (PITG_02112T0) or (PITG_08061T0) or (PITG_02853T0).
- a short-chain (3S)-3-hydroxy-2-methylacyl-CoA + NAD+ -> a short-chain 2-methyl-3-oxoacyl-CoA + NADH + H+ in the cytosol. RXN-21782, encoded by PITG_05542T0.
- a short-chain 2-methyl-3-oxoacyl-CoA + coenzyme A -> a short-chain 2-methyl fatty acyl-CoA + propanoyl-CoA in the cytosol. RXN-21785, encoded by (PITG_06693T0) or (PITG_07197T0) or (PITG_01208T0) or (PITG_07953T0) or (PITG_06241T0) or (PITG_06674T0) or (PITG_15409T0) or (PITG_01783T0).
- a medium-chain 2-methyl-branched fatty acid + coenzyme A + ATP -> a medium-chain 2-methyl fatty acyl-CoA + AMP + diphosphate in the cytosol. medium-chain fatty acid-CoA ligase, encoded by (PITG_06570T0 and PITG_01295T0 and PITG_11655T0 and PITG_06574T0 and PITG_06566T0 and PITG_11656T0) or (PITG_06627T0).
- a medium-chain 2-methyl fatty acyl-CoA + H+ + an oxidized electron-transfer flavoprotein -> a medium-chain (2E)-2-methyl-2-enoyl-CoA + a reduced electron-transfer flavoprotein in the cytosol. RXN-21775, encoded by (PITG_20129T0 and PITG_16478T0) or (PITG_09848T0) or (PITG_16478T0).
- H2O + a medium-chain (2E)-2-methyl-2-enoyl-CoA -> a medium-chain (3S)-3-hydroxy-2-methylacyl-CoA in the cytosol. RXN-21780, encoded by (PITG_03865T0) or (PITG_17406T0) or (PITG_06693T0) or (PITG_01208T0) or (PITG_08061T0) or (PITG_02579T0) or (PITG_13257T0) or (PITG_02112T0) or (PITG_02853T0).
- a medium-chain (3S)-3-hydroxy-2-methylacyl-CoA + NAD+ -> a medium-chain 2-methyl-3-oxoacyl-CoA + NADH + H+ in the cytosol. RXN-21783, encoded by (PITG_08061T0) or (PITG_06693T0) or (PITG_01208T0) or (PITG_08421T0 and PITG_19054T0 and PITG_02607T0) or (PITG_06241T0) or (PITG_00127T0) or (PITG_05542T0) or (PITG_13257T0) or (PITG_13768T0) or (PITG_02671T0 and PITG_22108T0) or (PITG_07880T0).
- a medium-chain 2-methyl-3-oxoacyl-CoA + coenzyme A -> a medium-chain 2-methyl fatty acyl-CoA + propanoyl-CoA in the cytosol. RXN-21786, encoded by (PITG_06693T0) or (PITG_07197T0) or (PITG_07953T0) or (PITG_01208T0) or (PITG_06241T0) or (PITG_06674T0) or (PITG_15409T0) or (PITG_01783T0).
- a long-chain 2-methyl fatty acyl-CoA + an oxidized electron-transfer flavoprotein + H+ -> a long-chain (2E)-2-methyl-2-enoyl-CoA + a reduced electron-transfer flavoprotein in the cytosol. long-chain-acyl-CoA dehydrogenase, encoded by (PITG_20129T0 and PITG_16478T0) or (PITG_09955T0).
- a long-chain (2E)-2-methyl-2-enoyl-CoA + H2O -> a long-chain (3S)-3-hydroxy-2-methylacyl-CoA in the cytosol. RXN-21781, encoded by (PITG_01208T0) or (PITG_03865T0) or (PITG_06693T0) or (PITG_17406T0) or (PITG_08061T0) or (PITG_02579T0) or (PITG_13257T0) or (PITG_02112T0) or (PITG_02853T0).
- a long-chain (3S)-3-hydroxy-2-methylacyl-CoA + NAD+ -> NADH + H+ + a long-chain 2-methyl-3-oxoacyl-CoA in the cytosol. RXN-21784, encoded by (PITG_01208T0) or (PITG_06693T0) or (PITG_08061T0) or (PITG_08421T0 and PITG_19054T0 and PITG_02607T0) or (PITG_06241T0) or (PITG_00127T0) or (PITG_05542T0) or (PITG_13257T0) or (PITG_02671T0 and PITG_22108T0) or (PITG_13768T0) or (PITG_07880T0).
- a long-chain 2-methyl-3-oxoacyl-CoA + coenzyme A -> a long-chain 2-methyl fatty acyl-CoA + propanoyl-CoA in the cytosol. RXN-21787, encoded by (PITG_06693T0) or (PITG_07197T0) or (PITG_07953T0) or (PITG_01208T0) or (PITG_06241T0) or (PITG_06674T0) or (PITG_15409T0) or (PITG_01783T0).